Pathway: Degradation of aromatic compounds - Mercurialis annua (annual mercury)
KEGG pathway mean01220
Organism: Mercurialis annua (annual mercury) (Eukaryotes > Plants > Eudicots > Spurge family)
Projected from a reference pathway through KEGG orthologs, so not all of it need apply to this organism.
Only part of this genome's gene assignments is listed here.
Class: Pathway map

[Reactions]
- trans-Cinnamate => 4-Coumarate. trans-Cinnamate + [Reduced NADPH---hemoprotein reductase] + Oxygen <=> 4-Coumarate + [Oxidized NADPH---hemoprotein reductase] + H2O (R02253, EC 1.14.14.91). Catalysed by trans-cinnamate 4-monooxygenase: 126668031.
- 6-Hydroxyhexanoic acid => Adipate semialdehyde. 6-Hydroxyhexanoic acid + NADP+ <=> Adipate semialdehyde + NADPH + H+ (R05231, EC 1.1.1.2). Catalysed by alcohol dehydrogenase (NADP+): 126661034, 126669240, 126687651.
- 1-Hydroxymethylnaphthalene => 1-Naphthaldehyde. 1-Hydroxymethylnaphthalene + NAD+ <=> 1-Naphthaldehyde + NADH + H+ (R06917, EC 1.1.1.1). Catalysed by S-(hydroxymethyl)glutathione dehydrogenase / alcohol dehydrogenase: 126655890, 126666187, 126673654, 126673656, 126675134.
- (2-Naphthyl)methanol => 2-Naphthaldehyde. (2-Naphthyl)methanol + NAD+ <=> 2-Naphthaldehyde + NADH + H+ (R06927, EC 1.1.1.1). Catalysed by S-(hydroxymethyl)glutathione dehydrogenase / alcohol dehydrogenase: 126655890, 126666187, 126673654, 126673656, 126675134.
- Cinnamoyl-CoA => p-Coumaroyl-CoA. Cinnamoyl-CoA + [Reduced NADPH---hemoprotein reductase] + Oxygen <=> p-Coumaroyl-CoA + [Oxidized NADPH---hemoprotein reductase] + H2O (R08815, EC 1.14.14.91). Catalysed by trans-cinnamate 4-monooxygenase: 126668031.
